One subsystem of blankName (saracardoso/Metabolic_Models), a genome-scale metabolic model of Homo sapiens: 40 reactions and 25 genes.

reaction | equation | compartment | EC | gene rule | PMID
MAR00859 | LacCer pool + UDP-N-acetylglucosamine => H+ + lc3Cer + UDP | cytosol | 2.4.1.206 | B3GNT5 | - Closed in the default model.
MAR00860 | lc3Cer + UDP-galactose => H+ + lc4Cer + UDP | cytosol | 2.4.1.86 | B3GALT2 or B3GALT1 or B3GALT5 | - Closed in the default model.
MAR00864 | GDP-L-fucose + lc4Cer => GDP + H+ + IV2Fuc-Lc4Cer | cytosol | 2.4.1.69 | FUT1 or FUT2 | - Closed in the default model.
MAR00867 | IV2Fuc-Lc4Cer + UDP-N-acetyl-D-galactosamine => H+ + type I A glycolipid + UDP | cytosol | 2.4.1.40 | ABO | - Closed in the default model.
MAR00870 | GDP-L-fucose + type I A glycolipid => fucacgalfucgalacglcgalgluside heparan sulfate + GDP + H+ | cytosol | 2.4.1.65 | FUT5 or FUT6 or FUT3 | - Closed in the default model.
MAR00868 | IV2Fuc-Lc4Cer + UDP-galactose => H+ + type I B glycolipid + UDP | cytosol | 2.4.1.37 | ABO | - Closed in the default model.
MAR00865 | lc4Cer + UDP-galactose => G00038 + H+ + UDP | cytosol | 2.4.1.87 | GBGT1 | - Closed in the default model.
MAR00866 | G00038 + GDP-L-fucose => GDP + H+ + type I B glycolipid | cytosol | 2.4.1.69 | FUT1 or FUT2 | - Closed in the default model.
MAR00875 | lc3Cer + UDP-galactose => H+ + paragloboside + UDP | cytosol | 2.4.1.- | B4GALT1 or B4GALT2 or B4GALT4 or B4GALT3 | - Closed in the default model.
MAR00876 | CMP-N-acetylneuraminate + paragloboside => CMP + H+ + sialyl-3-paragloboside | cytosol | 2.4.99.10 | ST3GAL6 | - Closed in the default model.
MAR00877 | CMP-N-acetylneuraminate + sialyl-3-paragloboside => 3,8-LD1 + CMP + H+ | cytosol | 2.4.99.8 | ST8SIA1 | - Closed in the default model.
MAR00878 | GDP-L-fucose + sialyl-3-paragloboside => GDP + H+ + IV3NeuAc,III3Fuc-nLc4Cer | cytosol | 2.4.1.152, 2.4.1.- | FUT9 or FUT7 or FUT4 | - Closed in the default model.
MAR00883 | GDP-L-fucose + paragloboside => GDP + H+ + IV2Fuc-nLc4Cer | cytosol | 2.4.1.69 | FUT1 or FUT2 | - Closed in the default model.
MAR00884 | IV2Fuc-nLc4Cer + UDP-N-acetyl-D-galactosamine => H+ + type II A antigen + UDP | cytosol | 2.4.1.40 | ABO | - Closed in the default model.
MAR00885 | type II A antigen + UDP-galactose => G00057 + H+ + UDP | cytosol | 2.4.1.- | - | - Closed in the default model.
MAR00886 | G00057 + GDP-L-fucose => GDP + H+ + type III H glycolipid | cytosol | 2.4.1.69 | FUT1 or FUT2 | - Closed in the default model.
MAR00887 | type III H glycolipid + UDP-N-acetyl-D-galactosamine => H+ + type III A glycolipid + UDP | cytosol | 2.4.1.40 | ABO | - Closed in the default model.
MAR00889 | paragloboside + UDP-N-acetylglucosamine => H+ + nLc5Cer + UDP | cytosol | 2.4.1.149, 2.4.1.- | B3GNT2 or B4GAT1 or B3GNT4 or B3GNT3 | - Closed in the default model.
MAR00890 | nLc5Cer + UDP-galactose => H+ + nLc6Cer + UDP | cytosol | 2.4.1.- | B4GALT1 or B4GALT2 or B4GALT4 or B4GALT3 | - Closed in the default model.
MAR00891 | nLc6Cer + UDP-N-acetylglucosamine => H+ + nLc7Cer + UDP | cytosol | 2.4.1.149, 2.4.1.- | B3GNT2 or B4GAT1 or B3GNT4 or B3GNT3 | - Closed in the default model.
MAR00892 | nLc7Cer + UDP-galactose => H+ + nLc8Cer + UDP | cytosol | 2.4.1.- | B3GNT3 | - Closed in the default model.
MAR00893 | GDP-L-fucose + nLc8Cer => G00084 + GDP + H+ | cytosol | 2.4.1.152, 2.4.1.65, 2.4.1.- | FUT5 or FUT6 or FUT3 or FUT9 or FUT4 | - Closed in the default model.
MAR00894 | G00084 + GDP-L-fucose => G00085 + GDP + H+ | cytosol | 2.4.1.152, 2.4.1.65, 2.4.1.- | FUT5 or FUT6 or FUT3 or FUT9 or FUT4 | - Closed in the default model.
MAR00895 | G00085 + GDP-L-fucose => G00086 + GDP + H+ | cytosol | 2.4.1.152, 2.4.1.65, 2.4.1.- | FUT5 or FUT6 or FUT3 or FUT9 or FUT4 | - Closed in the default model.
MAR00898 | GDP-L-fucose + nLc6Cer => GDP + H+ + VI2Fuc-nLc6 | cytosol | 2.4.1.69 | FUT1 or FUT2 | - Closed in the default model.
MAR00899 | GDP-L-fucose + VI2Fuc-nLc6 => G00081 + GDP + H+ | cytosol | 2.4.1.152, 2.4.1.65, 2.4.1.- | FUT5 or FUT6 or FUT3 or FUT9 or FUT4 | - Closed in the default model.
MAR00900 | G00081 + GDP-L-fucose => G00082 + GDP + H+ | cytosol | 2.4.1.152, 2.4.1.65, 2.4.1.- | FUT5 or FUT6 or FUT3 or FUT9 or FUT4 | - Closed in the default model.
MAR00901 | UDP-galactose + VI2Fuc-nLc6 => G00083 + H+ + UDP | cytosol | 2.4.1.37 | ABO | - Closed in the default model.
MAR00902 | UDP-N-acetyl-D-galactosamine + VI2Fuc-nLc6 => G00072 + H+ + UDP | cytosol | 2.4.1.40 | ABO | - Closed in the default model.
MAR00903 | G00072 + UDP-galactose => G00073 + H+ + UDP | cytosol | 2.4.1.- | - | - Closed in the default model.
MAR00904 | G00073 + GDP-L-fucose => G00074 + GDP + H+ | cytosol | 2.4.1.69 | FUT1 or FUT2 | - Closed in the default model.
MAR00905 | G00074 + UDP-N-acetyl-D-galactosamine => H+ + type IIIAb + UDP | cytosol | 2.4.1.40 | ABO | - Closed in the default model.
MAR00906 | nLc6Cer + UDP-N-acetylglucosamine => G00077 + H+ + UDP | cytosol | 2.4.1.150 | GCNT2 | - Closed in the default model.
MAR00907 | G00077 + UDP-galactose => H+ + iso-nLc8Cer + UDP | cytosol | 2.4.1.- | - | - Closed in the default model.
MAR00908 | GDP-L-fucose + iso-nLc8Cer => GDP + H+ + monofucosyllactoisooctaosylceramide | cytosol | 2.4.1.69 | FUT1 or FUT2 | - Closed in the default model.
MAR00909 | GDP-L-fucose + monofucosyllactoisooctaosylceramide => G00079 + GDP + H+ | cytosol | 2.4.1.69 | FUT1 or FUT2 | - Closed in the default model.
MAR00910 | CMP-N-acetylneuraminate + nLc6Cer => CMP + H+ + VI3NeuAc-nLc6Cer | cytosol | 2.4.99.10 | ST3GAL6 | - Closed in the default model.
MAR00911 | GDP-L-fucose + nLc6Cer => GDP + H+ + III3Fuc-nLc6Cer | cytosol | 2.4.1.152, 2.4.1.65, 2.4.1.- | FUT5 or FUT6 or FUT3 or FUT9 or FUT4 | - Closed in the default model.
MAR00873 | G00040 + GDP + H+ => GDP-L-fucose + type I B glycolipid | cytosol | 2.4.1.65 | FUT5 or FUT6 or FUT3 | - Closed in the default model.
MAR00912 | sphingosine + UDP-galactose => H+ + psychosine + UDP | cytosol | 2.4.1.23 | - | - Closed in the default model.

Subsystem: Glycosphingolipid biosynthesis-lacto and neolacto series